Nucleotide Salvage Pathway in Bacteroides thetaiotaomicron
Subsystem of Bacteroides thetaiotaomicron VPI-5482 (mmundy42/cobrababel), a genome-scale metabolic model of Bacteroides thetaiotaomicron. It holds 58 reactions and 27 genes.
The model file names no subsystems; reactions are grouped by the subsystem or pathway that their identifiers have in BiGG, VMH, KEGG or MetaCyc, so a group may be only a fragment of its pathway.

reaction | equation | compartment | EC | gene rule | PMID
ADK1: adenylate kinase | AMP + ATP <-> 2 ADP | cytosol | 2.7.4.3 | 6666666.58896.peg.4676 [g54] | -
AMPN: AMP nucleosidase | AMP + H2O -> Adenine + alpha-D-Ribose 5-phosphate | cytosol | 3.2.2.4 | 6666666.58896.peg.933 [g103] | -
ADPT: adenine phosphoribosyltransferase | Adenine + 5-Phospho-alpha-D-ribose 1-diphosphate -> AMP + Diphosphate | cytosol | 2.4.2.7 | 6666666.58896.peg.3494 [g58] | -
PUNP1: purine-nucleoside phosphorylase (Adenosine) | Adenosine + phosphate <-> Adenine + alpha-D-Ribose 1-phosphate | cytosol | 3.4.2.1 | 6666666.58896.peg.4853 [g237] or 6666666.58896.peg.2010 [g238] | -
PUNP2: purine-nucleoside phosphorylase (Deoxyadenosine) | 2-deoxyadenosine + phosphate <-> 2-Deoxy-D-ribose 1-phosphate + Adenine | cytosol | 3.4.2.1 | 6666666.58896.peg.4853 [g237] or 6666666.58896.peg.2010 [g238] | -
DURIPP: deoxyuridine phosphorylase | Deoxyuridine + phosphate <-> 2-Deoxy-D-ribose 1-phosphate + uracil | cytosol | 2.4.2.1, 2.4.2.2, 2.4.2.3 | 6666666.58896.peg.4853 [g237] or 6666666.58896.peg.2010 [g238] | -
PUNP4: purine-nucleoside phosphorylase (Deoxyguanosine) | Deoxyguanosine + phosphate <-> 2-Deoxy-D-ribose 1-phosphate + Guanine | cytosol | 3.4.2.1 | 6666666.58896.peg.4853 [g237] or 6666666.58896.peg.2010 [g238] | -
PUNP6: purine-nucleoside phosphorylase (Deoxyinosine) | Deoxyinosine + phosphate <-> 2-Deoxy-D-ribose 1-phosphate + Hypoxanthine | cytosol | 3.4.2.1 | 6666666.58896.peg.4853 [g237] or 6666666.58896.peg.2010 [g238] | -
HXPRT: hypoxanthine phosphoribosyltransferase (Hypoxanthine) | Hypoxanthine + 5-Phospho-alpha-D-ribose 1-diphosphate -> IMP + Diphosphate | cytosol | 2.4.2.8 | 6666666.58896.peg.4675 [g340] | -
NTD11: 5'-nucleotidase (IMP) | H2O + IMP -> Inosine + phosphate | cytosol | 3.1.3.5 | 6666666.58896.peg.1313 [g2] or 6666666.58896.peg.2611 [g487] or 6666666.58896.peg.2612 [g488] | -
INSH: Inosine hydrolase | H2O + Inosine -> Hypoxanthine + D-ribose | cytosol | 3.2.2.8 | 6666666.58896.peg.2999 [g56] | -
PUNP5: purine-nucleoside phosphorylase (Inosine) | Inosine + phosphate <-> Hypoxanthine + alpha-D-Ribose 1-phosphate | cytosol | 3.4.2.1 | 6666666.58896.peg.4853 [g237] or 6666666.58896.peg.2010 [g238] | -
PUNP3: purine-nucleoside phosphorylase (Guanosine) | Guanosine + phosphate <-> Guanine + alpha-D-Ribose 1-phosphate | cytosol | 3.4.2.1 | 6666666.58896.peg.4853 [g237] or 6666666.58896.peg.2010 [g238] | -
GUAPRT: guanine phosphoribosyltransferase | Guanine + 5-Phospho-alpha-D-ribose 1-diphosphate -> GMP + Diphosphate | cytosol | 2.4.2.8 | 6666666.58896.peg.4675 [g340] | -
GK1: guanylate kinase (GMP:ATP) | ATP + GMP <-> ADP + GDP | cytosol | 2.7.4.8 | 6666666.58896.peg.2153 [g207] | -
NTD9: 5'-nucleotidase (GMP) | GMP + H2O -> Guanosine + phosphate | cytosol | 3.1.3.5 | 6666666.58896.peg.1313 [g2] or 6666666.58896.peg.2611 [g487] or 6666666.58896.peg.2612 [g488] | -
PUNP7: purine-nucleoside phosphorylase (Xanthosine) | phosphate + xanthosine <-> alpha-D-Ribose 1-phosphate + Xanthine | cytosol | 3.4.2.1 | 6666666.58896.peg.4853 [g237] or 6666666.58896.peg.2010 [g238] | -
XPPT: xanthine phosphoribosyltransferase | 5-Phospho-alpha-D-ribose 1-diphosphate + Xanthine -> Diphosphate + Xanthosine 5'-phosphate | cytosol | 2.4.2.22, 2.4.2.8 | 6666666.58896.peg.4675 [g340] or 6666666.58896.peg.448 [g836] | -
NTD10: 5'-nucleotidase (XMP) | H2O + Xanthosine 5'-phosphate -> phosphate + xanthosine | cytosol | 3.1.3.5 | 6666666.58896.peg.1313 [g2] or 6666666.58896.peg.2611 [g487] or 6666666.58896.peg.2612 [g488] | -
XTSNH: Xanthosine hydrolase | H2O + xanthosine -> D-ribose + Xanthine | cytosol | 3.2.2.8 | 6666666.58896.peg.2999 [g56] | -
UPPRT: uracil phosphoribosyltransferase | 5-Phospho-alpha-D-ribose 1-diphosphate + uracil -> Diphosphate + UMP | cytosol | 2.4.2.9 | 6666666.58896.peg.2982 [g682] | -
NTD2: 5'-nucleotidase (UMP) | H2O + UMP -> phosphate + Uridine | cytosol | 3.1.3.5 | 6666666.58896.peg.1313 [g2] or 6666666.58896.peg.2611 [g487] or 6666666.58896.peg.2612 [g488] | -
URIK1: uridine kinase (ATP:Uridine) | ATP + Uridine -> ADP + H+ + UMP | cytosol | 2.7.1.48 | 6666666.58896.peg.2704 [g193] or 6666666.58896.peg.200 [g194] | -
UMPK: UMP kinase | ATP + UMP <-> ADP + UDP | cytosol | 2.7.4.14, 2.7.4.22, 2.7.4.4 | 6666666.58896.peg.2406 [g681] | -
URIK2: uridine kinase (GTP:Uridine) | GTP + Uridine -> GDP + H+ + UMP | cytosol | 2.7.1.48 | 6666666.58896.peg.2704 [g193] or 6666666.58896.peg.200 [g194] | -
CYTK1: cytidylate kinase (CMP) | ATP + CMP <-> ADP + CDP | cytosol | 2.7.4.14, 2.7.4.25 | 6666666.58896.peg.2213 [g195] or 6666666.58896.peg.2250 [g196] | -
NDPK3: nucleoside-diphosphate kinase (ATP:CDP) | ATP + CDP <-> ADP + CTP | cytosol | 3.6.1.6 | 6666666.58896.peg.4182 [g482] | -
RNTR3: ribonucleoside-triphosphate reductase (CTP) | CTP + Reduced thioredoxin -> dCTP + H2O + Oxidized thioredoxin | cytosol | 1.17.4.2 | 6666666.58896.peg.2141 [g593] | -
NDPK7: nucleoside-diphosphate kinase (ATP:dCDP) | ATP + dCDP <-> ADP + dCTP | cytosol | 2.7.4.6 | 6666666.58896.peg.4182 [g482] | -
CYTK2: cytidylate kinase (dCMP) | ATP + dCMP <-> ADP + dCDP | cytosol | 2.7.4.14 | 6666666.58896.peg.2213 [g195] or 6666666.58896.peg.2250 [g196] | -
DGK1: deoxyguanylate kinase (dGMP:ATP) | ATP + dGMP <-> ADP + dGDP | cytosol | 1.14.99.25 | 6666666.58896.peg.2153 [g207] | -
NDPK5: Nucleoside-diphosphate kinase (ATP:dGDP) | ATP + dGDP <-> ADP + dGTP | cytosol | 2.7.4.6 | 6666666.58896.peg.4182 [g482] | -
NDPK1: nucleoside-diphosphate kinase (ATP:GDP) | ATP + GDP <-> ADP + GTP | cytosol | 3.4.13.3 | 6666666.58896.peg.4182 [g482] | -
NDPK2: nucleoside-diphosphate kinase (ATP:UDP) | ATP + UDP <-> ADP + UTP | cytosol | 3.6.1.6 | 226186.12.peg.3989 [g483] | -
RNTR4: ribonucleoside-triphosphate reductase (UTP) | Reduced thioredoxin + UTP -> dUTP + H2O + Oxidized thioredoxin | cytosol | 1.17.4.2 | 6666666.58896.peg.2141 [g593] | -
DUTPDP: dUTP diphosphatase | dUTP + H2O -> dUMP + H+ + Diphosphate | cytosol | 3.6.1.-, 3.6.1.23, 3.6.1.9 | 6666666.58896.peg.3699 [g239] | -
NTD1: 5'-nucleotidase (dUMP) | dUMP + H2O -> Deoxyuridine + phosphate | cytosol | 3.1.3.5 | 6666666.58896.peg.1313 [g2] or 6666666.58896.peg.2611 [g487] or 6666666.58896.peg.2612 [g488] or 6666666.58896.peg.4264 [g489] | -
DURIK1: deoxyuridine kinase (ATP:Deoxyuridine) | ATP + Deoxyuridine -> ADP + dUMP + H+ | cytosol | 2.7.1.21 | 6666666.58896.peg.2437 [g236] | -
TMDS: thymidylate synthase | dUMP + 5,10-Methylenetetrahydrofolate -> 7,8-Dihydrofolate + dTMP | cytosol | 2.1.1.45 | 6666666.58896.peg.2199 [g646] | -
DTMPK: dTMP kinase | ATP + dTMP -> ADP + dTDP | cytosol | 1.4.3.3 | - | -
NDPK4: nucleoside-diphosphate kinase (ATP:dTDP) | ATP + dTDP <-> ADP + dTTP | cytosol | 3.6.1.6 | 6666666.58896.peg.4182 [g482] | -
NTD5: 5'-nucleotidase (dTMP) | dTMP + H2O -> phosphate + Thymidine | cytosol | 3.1.3.5 | 6666666.58896.peg.1313 [g2] or 6666666.58896.peg.2611 [g487] or 6666666.58896.peg.2612 [g488] | -
TMDK1: thymidine kinase (ATP:thymidine) | ATP + Thymidine -> ADP + dTMP + H+ | cytosol | 2.7.1.145, 2.7.1.21 | 6666666.58896.peg.2437 [g236] | -
NDPK6: Nucleoside-diphosphate kinase (ATP:dUDP) | ATP + dUDP <-> ADP + dUTP | cytosol | 2.7.4.6 | 6666666.58896.peg.4182 [g482] | -
NDPK8: Nucleoside-diphosphate kinase (ATP:dADP) | ATP + dADP <-> ADP + dATP | cytosol | 2.7.4.6 | 6666666.58896.peg.4182 [g482] | -
NNATr: nicotinate-nucleotide adenylyltransferase | ATP + H+ + Nicotinate D-ribonucleotide -> Deamino-NAD+ + Diphosphate | cytosol | 2.7.7.18 | 6666666.58896.peg.2155 [g484] | -
NTD3: 5'-nucleotidase (dCMP) | dCMP + H2O -> Deoxycytidine + phosphate | cytosol | 3.1.3.5 | 6666666.58896.peg.1313 [g2] or 6666666.58896.peg.2611 [g487] or 6666666.58896.peg.2612 [g488] | -
DCYTD: deoxycytidine deaminase | Deoxycytidine + H2O + H+ -> Deoxyuridine + Ammonium | cytosol | 3.5.4.14 | 6666666.58896.peg.1640 [g192] | -
NTD4: 5'-nucleotidase (CMP) | CMP + H2O -> Cytidine + phosphate | cytosol | 3.1.3.5 | 6666666.58896.peg.1313 [g2] or 6666666.58896.peg.2611 [g487] or 6666666.58896.peg.2612 [g488] | -
CYTD: cytidine deaminase | Cytidine + H2O + H+ -> Ammonium + Uridine | cytosol | 3.5.4.5 | 6666666.58896.peg.1640 [g192] | -
CYTDK1: ATPcytidine 5-phosphotransferase | ATP + Cytidine -> ADP + CMP + H+ | cytosol | 2.7.1.213, 2.7.1.48 | 6666666.58896.peg.2704 [g193] or 6666666.58896.peg.200 [g194] | -
CYTDK2: cytidine kinase (GTP) | Cytidine + GTP -> CMP + GDP + H+ | cytosol | 2.7.1.48 | 6666666.58896.peg.2704 [g193] or 6666666.58896.peg.200 [g194] | -
NTD6: 5'-nucleotidase (dAMP) | dAMP(2-) + H2O -> 2-deoxyadenosine + phosphate | cytosol | 3.1.3.5 | 6666666.58896.peg.1313 [g2] or 6666666.58896.peg.2611 [g487] or 6666666.58896.peg.2612 [g488] | -
NTD7: 5'-nucleotidase (AMP) | AMP + H2O -> Adenosine + phosphate | cytosol | 3.1.3.5 | 6666666.58896.peg.1313 [g2] or 6666666.58896.peg.2611 [g487] or 6666666.58896.peg.2612 [g488] | -
NTD8: 5'-nucleotidase (dGMP) | dGMP + H2O -> Deoxyguanosine + phosphate | cytosol | 3.1.3.5 | 6666666.58896.peg.1313 [g2] or 6666666.58896.peg.2611 [g487] or 6666666.58896.peg.2612 [g488] | -
RNTR1: ribonucleoside-triphosphate reductase (ATP) | ATP + Reduced thioredoxin -> dATP + H2O + Oxidized thioredoxin | cytosol | 1.17.4.2 | 6666666.58896.peg.2141 [g593] | -
RNTR2: ribonucleoside-triphosphate reductase (GTP) | GTP + Reduced thioredoxin -> dGTP + H2O + Oxidized thioredoxin | cytosol | 1.17.4.2 | 6666666.58896.peg.2141 [g593] | -
ADK3: adentylate kinase (GTP) | AMP + GTP <-> ADP + GDP | cytosol | 2.7.4.3 | 6666666.58896.peg.4676 [g54] | -